mevalonate pathway I in Brevundimonas naejangsanensis
Subsystem of Brevundimonas-naejangsanensis (paromita98/RECONSTRUCTION-OF-GENOME-SCALE-METABOLIC-MODEL), a genome-scale metabolic model of Brevundimonas naejangsanensis. It holds 4 reactions and 7 genes.

reaction | equation | compartment | EC | gene rule | PMID
rxn00178_c0: Acetyl-CoA:acetyl-CoA C-acetyltransferase | 2 Acetyl-CoA <-> CoA + Acetoacetyl-CoA | cytosol | 2.3.1.9 | NZ_CP032707_1_1318063_1319265 or NZ_CP032707_1_193219_192020 or NZ_CP032707_1_2505423_2504272 or NZ_CP032707_1_649706_648540 or NZ_CP032707_1_850440_851642 | -
rxn00830_c0: Isopentenyl-diphosphate delta3-delta2-isomerase | Isopentenyldiphosphate <-> DMAPP | cytosol | 5.3.3.2 | NZ_CP032707_1_2436160_2437113 | -
rxn00874_c0: butanoyl-CoA:acetyl-CoA C-butanoyltransferase | Acetyl-CoA + Butyryl-CoA <-> CoA + 3-Oxohexanoyl-CoA | cytosol | 2.3.1.9, 2.3.1.16 | NZ_CP032707_1_1318063_1319265 or NZ_CP032707_1_649730_648540 | -
rxn13773_c0: Isopentenyl phosphate isomerase | Isopentenyl phosphate <-> DMAP | cytosol | 5.3.3.2 | NZ_CP032707_1_2436160_2437113 | -